One subsystem of C_difficile_630 (cumbof/muODE), a genome-scale metabolic model of an organism or community that the file does not name: 62 reactions and 8 genes.

- ATP + L-Aspartate <-> ADP + 4-Phospho-L-aspartate in the cytosol. ATP:L-aspartate 4-phosphotransferase (EC 2.7.2.4), encoded by NC_009089_1_1360 or NC_009089_1_2132.
- Phosphate + NADP + L-Aspartate4-semialdehyde <-> H+ + NADPH + 4-Phospho-L-aspartate in the cytosol. L-Aspartate-4-semialdehyde:NADP+ oxidoreductase (phosphorylating) (EC 1.2.1.11), encoded by NC_009089_1_3345.
- CoA + 3-Oxoadipyl-CoA -> Acetyl-CoA + Succinyl-CoA in the cytosol. Succinyl-CoA:acetyl-CoA C-acyltransferase (EC 2.3.1.16, 2.3.1.9), encoded by NC_009089_1_1085 or NC_009089_1_2769.
- Acetyl-CoA + Propionyl-CoA <-> CoA + 2-Methylacetoacetyl-CoA in the cytosol. acetyl-CoA:propanoyl-CoA 2-C-acetyltransferase (EC 2.3.1.16, 2.3.1.9), encoded by NC_009089_1_1085 or NC_009089_1_2769.
- Acetyl-CoA + Butyryl-CoA <-> CoA + 3-Oxohexanoyl-CoA in the cytosol. butanoyl-CoA:acetyl-CoA C-butanoyltransferase (EC 2.3.1.16, 2.3.1.9), encoded by NC_009089_1_1085 or NC_009089_1_2769.
- NAD + (S)-Hydroxyhexanoyl-CoA <-> H+ + NADH + 3-Oxohexanoyl-CoA in the cytosol. (S)-Hydroxyhexanoyl-CoA:NAD+ oxidoreductase (EC 1.1.1.35), encoded by NC_009089_1_1084.
- Acetyl-CoA + Octanoyl-CoA <-> CoA + 3-Oxodecanoyl-CoA in the cytosol. Octanoyl-CoA:acetyl-CoA C-acyltransferase (EC 2.3.1.16, 2.3.1.9), encoded by NC_009089_1_1085 or NC_009089_1_2769.
- NAD + (S)-Hydroxydecanoyl-CoA <-> H+ + NADH + 3-Oxodecanoyl-CoA in the cytosol. (S)-Hydroxydecanoyl-CoA:NAD+ oxidoreductase (EC 1.1.1.35), encoded by NC_009089_1_1084.
- Acetyl-CoA + Myristoyl-CoA <-> CoA + 3-Oxopalmitoyl-CoA in the cytosol. myristoyl-CoA:acetylCoA C-myristoyltransferase (EC 2.3.1.16, 2.3.1.9), encoded by NC_009089_1_1085 or NC_009089_1_2769.
- NAD + (S)-3-Hydroxyhexadecanoyl-CoA <-> H+ + NADH + 3-Oxopalmitoyl-CoA in the cytosol. (S)-3-Hydroxyhexadecanoyl-CoA:NAD+ oxidoreductase (EC 1.1.1.35), encoded by NC_009089_1_1084.
- Acetyl-CoA + Decanoyl-CoA <-> CoA + 3-Oxododecanoyl-CoA in the cytosol. Decanoyl-CoA:acetyl-CoA C-acyltransferase (EC 2.3.1.16, 2.3.1.9), encoded by NC_009089_1_1085 or NC_009089_1_2769.
- NAD + (S)-3-Hydroxydodecanoyl-CoA <-> H+ + NADH + 3-Oxododecanoyl-CoA in the cytosol. (S)-3-Hydroxydodecanoyl-CoA:NAD+ oxidoreductase (EC 1.1.1.35), encoded by NC_009089_1_1084.
- Acetyl-CoA + Hexanoyl-CoA <-> CoA + 3-Oxooctanoyl-CoA in the cytosol. Hexanoyl-CoA:acetyl-CoA C-acyltransferase (EC 2.3.1.16, 2.3.1.9), encoded by NC_009089_1_1085 or NC_009089_1_2769.
- NAD + (S)-Hydroxyoctanoyl-CoA <-> H+ + NADH + 3-Oxooctanoyl-CoA in the cytosol. (S)-Hydroxyoctanoyl-CoA:NAD+ oxidoreductase (EC 1.1.1.35), encoded by NC_009089_1_1084.
- CoA + Benzoyl acetyl-CoA <-> H+ + Acetyl-CoA + Benzoyl-CoA in the cytosol. rxn03796 (EC 2.3.1.16, 2.3.1.9), encoded by NC_009089_1_1085 or NC_009089_1_2769.
- Acetyl-CoA + Acyl-CoA <-> CoA + 3-Oxoacyl-CoA in the cytosol. Acyl-CoA:acetyl-CoA C-acyltransferase (EC 2.3.1.16, 2.3.1.9), encoded by NC_009089_1_1085 or NC_009089_1_2769.
- NAD + (S)-3-Hydroxyacyl-CoA <-> H+ + NADH + 3-Oxoacyl-CoA in the cytosol. (3S)-3-Hydroxyacyl-CoA:NAD+ oxidoreductase (EC 1.1.1.35), encoded by NC_009089_1_1084.
- Acetyl-CoA + Lauroyl-CoA <-> CoA + 3-Oxotetradecanoyl-CoA in the cytosol. Lauroyl-CoA:acetyl-CoA C-acyltransferase (EC 2.3.1.16, 2.3.1.9), encoded by NC_009089_1_1085 or NC_009089_1_2769.
- H+ + NADH + 3-Oxotetradecanoyl-CoA -> NAD + (S)-3-Hydroxytetradecanoyl-CoA in the cytosol. (S)-3-Hydroxytetradecanoyl-CoA:NAD+ oxidoreductase (EC 1.1.1.35), encoded by NC_009089_1_1084.
- (S)-3-Hydroxytetradecanoyl-CoA <-> H2O + (2E)-Tetradecenoyl-CoA in the cytosol. (S)-3-Hydroxytetradecanoyl-CoA hydro-lyase (EC 4.2.1.74), encoded by NC_009089_1_1083 or NC_009089_1_816.
- Acetyl-CoA + OPC6-CoA <-> CoA + 3-Oxo-OPC8-CoA in the cytosol. rxn07681 (EC 2.3.1.16, 2.3.1.9), encoded by NC_009089_1_1085 or NC_009089_1_2769.
- NAD + 3-Hydroxy-OPC8-CoA <-> H+ + NADH + 3-Oxo-OPC8-CoA in the cytosol. rxn07680 (EC 1.1.1.35), encoded by NC_009089_1_1084.
- Acetyl-CoA + OPC4-CoA <-> CoA + 3-Oxo-OPC6-CoA in the cytosol. rxn07685 (EC 2.3.1.16, 2.3.1.9), encoded by NC_009089_1_1085 or NC_009089_1_2769.
- NAD + 3-Hydroxy-OPC6-CoA <-> H+ + NADH + 3-Oxo-OPC6-CoA in the cytosol. rxn07684 (EC 1.1.1.35), encoded by NC_009089_1_1084.
- Acetyl-CoA + (+)-7-Isojasmonic acid CoA <-> CoA + 3-Oxo-OPC4-CoA in the cytosol. rxn07689 (EC 2.3.1.16, 2.3.1.9), encoded by NC_009089_1_1085 or NC_009089_1_2769.
- NAD + 3-Hydroxy-OPC4-CoA <-> H+ + NADH + 3-Oxo-OPC4-CoA in the cytosol. rxn07688 (EC 1.1.1.35), encoded by NC_009089_1_1084.
- Acetyl-CoA + (4Z,7Z,10Z,13Z,16Z,19Z)-Docosahexaenoyl-CoA <-> CoA + (6Z,9Z,12Z,15Z,18Z,21Z)-3-Oxotetracosahexa-6,9,12,15,18,21-enoyl-CoA in the cytosol. rxn07727 (EC 2.3.1.16, 2.3.1.9), encoded by NC_009089_1_1085 or NC_009089_1_2769.
- Acetyl-CoA + (4Z,7Z,10Z,13Z,16Z)-Docosapentaenoyl-CoA <-> CoA + (6Z,9Z,12Z,15Z,18Z)-3-Oxotetracosapenta-6,9,12,15,18-enoyl-CoA in the cytosol. rxn07743 (EC 2.3.1.16, 2.3.1.9), encoded by NC_009089_1_1085 or NC_009089_1_2769.
- CoA + 7-Methyl-3-oxo-6-octenoyl-CoA <-> Acetyl-CoA + 5-Methylhex-4-enoyl-CoA in the cytosol. 7-methyl-3-oxo-6-octenoyl-CoA:acetyl-CoA C-acyltransferase (EC 2.3.1.16, 2.3.1.9), encoded by NC_009089_1_1085 or NC_009089_1_2769.
- CoA + 5-Methyl-3-oxo-4-hexenoyl-CoA <-> H+ + Acetyl-CoA + Dimethylacryloyl-CoA in the cytosol. 3-methylcrotonyl-CoA:acetyl-CoA C-acyltransferase (EC 2.3.1.16, 2.3.1.9), encoded by NC_009089_1_1085 or NC_009089_1_2769.
- 3-Hydroxyisovaleryl-CoA <-> H2O + H+ + Dimethylacryloyl-CoA in the cytosol. 3-Hydroxyisopentyl-CoA hydro-lyase (EC 4.2.1.17), encoded by NC_009089_1_1083 or NC_009089_1_816.
- NAD + (S)-3-Hydroxybutyryl-CoA <-> H+ + NADH + Acetoacetyl-CoA in the cytosol. (S)-3-Hydroxybutanoyl-CoA:NAD+ oxidoreductase (EC 1.1.1.35), encoded by NC_009089_1_1084.
- 3-Hydroxypropanoyl-CoA <-> H2O + Acrylyl-CoA in the cytosol. 3-Hydroxypropionyl-CoA hydro-lyase (EC 4.2.1.116), encoded by NC_009089_1_1083 or NC_009089_1_816.
- (S)-3-Hydroxydodecanoyl-CoA <-> H2O + (2E)-Dodecenoyl-CoA in the cytosol. (S)-3-Hydroxydodecanoyl-CoA hydro-lyase (EC 4.2.1.74), encoded by NC_009089_1_1083 or NC_009089_1_816.
- 2-methyl-3-hydroxy-butyryl-CoA <-> H2O + Tiglyl-CoA in the cytosol. (2S,3S)-3-Hydroxy-2-methylbutanoyl-CoA hydro-liase (EC 4.2.1.150), encoded by NC_009089_1_1083 or NC_009089_1_816.
- H2O + H+ + Tiglyl-CoA <-> 3-Hydroxy-2-methyl-butyryl-CoA in the cytosol. Enoyl-CoA-hydratase-1 (EC 4.2.1.17), encoded by NC_009089_1_1083 or NC_009089_1_816.
- H2O + Methacrylyl-CoA <-> (S)-3-Hydroxyisobutyryl-CoA in the cytosol. (S)-3-Hydroxyisobutyryl-CoA hydro-lyase (EC 4.2.1.150), encoded by NC_009089_1_1083 or NC_009089_1_816.
- (S)-3-Hydroxyhexadecanoyl-CoA <-> H2O + (2E)-Hexadecenoyl-CoA in the cytosol. (S)-3-Hydroxyhexadecanoyl-CoA hydro-lyase (EC 4.2.1.74), encoded by NC_009089_1_1083 or NC_009089_1_816.
- (S)-Hydroxydecanoyl-CoA <-> H2O + (2E)-Decenoyl-CoA in the cytosol. (S)-Hydroxydecanoyl-CoA hydro-lyase (EC 4.2.1.74), encoded by NC_009089_1_1083 or NC_009089_1_816.
- (S)-Hydroxyoctanoyl-CoA <-> H2O + (2E)-Octenoyl-CoA in the cytosol. (S)-Hydroxyoctanoyl-CoA hydro-lyase (EC 4.2.1.74), encoded by NC_009089_1_1083 or NC_009089_1_816.
- (S)-Hydroxyhexanoyl-CoA <-> H2O + (2E)-Hexenoyl-CoA in the cytosol. (S)-Hydroxyhexanoyl-CoA hydro-lyase (EC 4.2.1.74), encoded by NC_009089_1_1083 or NC_009089_1_816.
- NAD + 3alpha,7alpha,24-Trihydroxy-5beta-cholestanoyl-CoA <-> H+ + NADH + 3alpha,7alpha-Dihydroxy-5beta-24-oxocholestanoyl-CoA in the cytosol. 3alpha,7alpha,24-trihydroxy-5beta-cholestanoyl-CoA:NAD+ oxidoreductase (EC 1.1.1.35), encoded by NC_009089_1_1084.
- CoA + 3alpha,7alpha-Dihydroxy-5beta-24-oxocholestanoyl-CoA -> Propionyl-CoA + Chenodeoxyglycocholoyl-CoA in the cytosol. acetyl-CoA C-acyltransferase, putative / 3-ketoacyl-CoA thiolase, putative (EC 2.3.1.16, 2.3.1.9), encoded by NC_009089_1_1085 or NC_009089_1_2769.
- NAD + 3alpha,7alpha,12alpha,24-Tetrahydroxy-5beta-cholestanoyl-CoA <-> H+ + NADH + 3alpha,7alpha,12alpha-Trihydroxy-5beta-24-oxocholestanoyl-CoA in the cytosol. 3alpha,7alpha,12alpha,24-tetrahydroxy-5beta-cholestanoyl-CoA:NAD+ oxidoreductase (EC 1.1.1.35), encoded by NC_009089_1_1084.
- NAD + (24R,25R)-3alpha,7alpha,12alpha,24-Tetrahydroxy-5beta-cholestan-26- oyl-CoA <-> H+ + NADH + 3alpha,7alpha,12alpha-Trihydroxy-5beta-24-oxocholestanoyl-CoA in the cytosol. 3alpha,7alpha,12alpha,24-tetrahydroxy-5beta-cholestanoyl-CoA:NAD+ oxidoreductase (EC 1.1.1.35), encoded by NC_009089_1_1084.
- NAD + (Hydroxymethylphenyl)succinyl-CoA <-> H+ + NADH + Benzoylsuccinyl-CoA in the cytosol. (3S)-3-Hydroxyacyl-CoA:NAD+ oxidoreductase (EC 1.1.1.35), encoded by NC_009089_1_1084.
- H2O + cis-2-Methyl-5-isopropylhexa-2,5-dienoyl-CoA <-> 3-Hydroxy-2,6-dimethyl-5-methylene-heptanoyl-CoA in the cytosol. cis-2-Methyl-5-isopropylhexa-2,5-dienoyl-CoA hydro-lyase (EC 4.2.1.17), encoded by NC_009089_1_1083 or NC_009089_1_816.
- H2O + trans-2-Methyl-5-isopropylhexa-2,5-dienoyl-CoA <-> 3-Hydroxy-2,6-dimethyl-5-methylene-heptanoyl-CoA in the cytosol. trans-2-Methyl-5-isopropylhexa-2,5-dienoyl-CoA hydro-lyase (EC 4.2.1.17), encoded by NC_009089_1_1083 or NC_009089_1_816.
- H+ + NADH + 3-Oxoadipyl-CoA -> NAD + (3S)-3-Hydroxyadipyl-CoA in the cytosol. (S)-3-hydroxyacyl-CoA:NAD+ oxidoreductase (EC 1.1.1.157), encoded by NC_009089_1_1084.
- H2O + 5-Carboxy-2-pentenoyl-CoA <-> H+ + (3S)-3-Hydroxyadipyl-CoA in the cytosol. (3S)-3-hydroxyacyl-CoA hydro-lyase (EC 4.2.1.17), encoded by NC_009089_1_1083 or NC_009089_1_816.
- (S)-3-Hydroxyacyl-CoA <-> H2O + trans-2-Enoyl-CoA in the cytosol. (3S)-3-Hydroxyacyl-CoA hydro-lyase (EC 4.2.1.74), encoded by NC_009089_1_1083 or NC_009089_1_816.
- (R)-3-Hydroxyacyl-CoA <-> H2O + cis-2,3-Dehydroacyl-CoA in the cytosol. (3R)-3-Hydroxyacyl-CoA hydro-lyase (EC 4.2.1.17), encoded by NC_009089_1_1083 or NC_009089_1_816.
- 3-Hydroxy-OPC8-CoA <-> H2O + trans-2-Enoyl-OPC8-CoA in the cytosol. rxn07679 (EC 4.2.1.74), encoded by NC_009089_1_1083 or NC_009089_1_816.
- 3-Hydroxy-OPC6-CoA <-> H2O + trans-2-Enoyl-OPC6-CoA in the cytosol. rxn07683 (EC 4.2.1.74), encoded by NC_009089_1_1083 or NC_009089_1_816.
- 3-Hydroxy-OPC4-CoA <-> H2O + trans-2-Enoyl-OPC4-CoA in the cytosol. rxn07687 (EC 4.2.1.74), encoded by NC_009089_1_1083 or NC_009089_1_816.
- H2O + (2E)-5-Methylhexa-2,4-dienoyl-CoA <-> 3-Hydroxy-5-methylhex-4-enoyl-CoA in the cytosol. 3-hydroxy-5-methylhex-4-enoyl-CoA hydro-lyase (EC 4.2.1.17), encoded by NC_009089_1_1083 or NC_009089_1_816.
- NAD + 3-Hydroxy-5-methylhex-4-enoyl-CoA <-> H+ + NADH + 5-Methyl-3-oxo-4-hexenoyl-CoA in the cytosol. 3-hydroxy-5-methylhex-4-enoyl-CoA:NAD+ oxidoreductase (EC 1.1.1.35), encoded by NC_009089_1_1084.
- (S)-3-Hydroxyoctadecanoyl-CoA <-> H2O + (2E)-Octadecenoyl-CoA in the cytosol. 3-hydroxyacyl-CoA dehydratase (3-hydroxyoctadecanoyl-CoA) (EC 4.2.1.17), encoded by NC_009089_1_1083 or NC_009089_1_816.
- NAD + (S)-3-Hydroxyoctadecanoyl-CoA -> H+ + NADH + 3-Oxostearoyl-CoA in the cytosol. 3-hydroxyacyl-CoA dehydrogenase (3-oxooctadecanoyl-CoA) (EC 1.1.1.35), encoded by NC_009089_1_1084.
- CoA + 3-Oxostearoyl-CoA -> H+ + Acetyl-CoA + Palmitoyl-CoA in the cytosol. 3-ketoacyl-CoA thiolase (EC 2.3.1.16, 2.3.1.9), encoded by NC_009089_1_1085 or NC_009089_1_2769.
- H2O + H+ + Methacrylyl-CoA <-> 3-Hydroxyisobutyryl-CoA in the cytosol. Enoyl-CoA hydratase (EC 4.2.1.17), encoded by NC_009089_1_1083 or NC_009089_1_816.
- NAD + (2R)-3-hydroxy-2-methylpropanoate <-> H+ + NADH + (2S)-2-methyl-3-oxopropanoate in the cytosol. 3-Hydroxy-2-methylpropanoate:NAD+ oxidoreductase (EC 1.1.1.35), encoded by NC_009089_1_1084.

Subsystem: platensimycin biosynthesis